De Novo Triacylglycerol Biosynthesis TG(16:1(9Z)/20:4(8Z,11Z,14Z,17Z)/18:3(6Z,9Z,12Z)) (SMP0021597, PW022472)

Organism: Homo sapiens
Category: Metabolic

Description
A triglyceride (TG, triacylglycerol, TAG, or triacylglyceride) is an ester derived from glycerol and three fatty acids. Triglycerides are the main constituents of body fat in humans and other animals, as well as vegetable fat. They are also present in the blood to enable the bidirectional transference of adipose fat and blood glucose from the liver, and are a major component of human skin oils. (Wikipedia) De novo biosynthesis of triglycerides is also known as the phosphatidic acid pathway, and it is mainly associated with the liver and adipose tissue. All membrane-localized enzymes are coloured dark green in the image. First, dihydroxyacetone phosphate (or glycerone phosphate) from glycolysis is used by the cytosolic enzyme glycerol-3-phosphate dehydrogenase [NAD(+)] to synthesize sn-glycerol 3-phosphate. Second, the mitochondrial outer membrane enzyme glycerol-3-phosphate acyltransferase esterifies an acyl-group to the sn-1 position of sn-glycerol 3-phosphate to form 1-acyl-sn-glycerol 3-phosphate (lysophosphatidic acid or LPA). The next three steps are localized to the endoplasmic reticulum membrane. The enzyme 1-acyl-sn-glycerol-3-phosphate acyltransferase converts LPA into phosphatidic acid (1,2-diacyl-sn-glycerol 3-phosphate) by esterifying an acyl-group to the sn-2 position of the glycerol backbone. Next, magnesium-dependent phosphatidate phosphatase catalyzes the conversion of phosphatidic acid into diacylglycerol. Last, the enzyme diacylglycerol O-acyltransferase synthesizes triacylglycerol from diacylglycerol and a fatty acyl-CoA.

Proteins
Glycerol-3-phosphate acyltransferase 1, mitochondrial (GPAM, Q9HCL2); Glycerol-3-phosphate dehydrogenase [NAD(+)], cytoplasmic (GPD1, P21695); 1-acyl-sn-glycerol-3-phosphate acyltransferase alpha (AGPAT1, Q99943); Diacylglycerol O-acyltransferase 1 (DGAT1, O75907); Phosphatidate phosphatase LPIN1 (LPIN1, Q14693)

Metabolites
Coenzyme A; DG(16:1(9Z)/20:4(8Z,11Z,14Z,17Z)/0:0); Dihydroxyacetone phosphate; Eicosatetraenoyl-CoA; Glycerol 3-phosphate; Hydrogen Ion; LPA(16:1(9Z)/0:0); NAD; NADH; PA(16:1(9Z)/20:4(8Z,11Z,14Z,17Z)); Palmitoleyl-CoA; Phosphate; TG(16:1(9Z)/20:4(8Z,11Z,14Z,17Z)/18:3(6Z,9Z,12Z)); Water; gamma-Linolenoyl-CoA

Reactions and transport
1. NADH + Dihydroxyacetone phosphate + Hydrogen Ion => NAD + Glycerol 3-phosphate; enzyme: Glycerol-3-phosphate dehydrogenase [NAD(+)], cytoplasmic (GPD1)
2. Palmitoleyl-CoA + Glycerol 3-phosphate => Coenzyme A + LPA(16:1(9Z)/0:0); enzyme: Glycerol-3-phosphate acyltransferase 1, mitochondrial (GPAM)
3. LPA(16:1(9Z)/0:0) + Eicosatetraenoyl-CoA => Coenzyme A + PA(16:1(9Z)/20:4(8Z,11Z,14Z,17Z)); enzyme: 1-acyl-sn-glycerol-3-phosphate acyltransferase alpha (AGPAT1)
4. Water + PA(16:1(9Z)/20:4(8Z,11Z,14Z,17Z)) => DG(16:1(9Z)/20:4(8Z,11Z,14Z,17Z)/0:0) + Phosphate; enzyme: Phosphatidate phosphatase LPIN1 (LPIN1)
5. DG(16:1(9Z)/20:4(8Z,11Z,14Z,17Z)/0:0) + gamma-Linolenoyl-CoA => Coenzyme A + TG(16:1(9Z)/20:4(8Z,11Z,14Z,17Z)/18:3(6Z,9Z,12Z)); enzyme: Diacylglycerol O-acyltransferase 1 (DGAT1)

Linked pathways
Glycolysis via Dihydroxyacetone phosphate

References
PMID 18238778, PMID 21873652, PMID 16214399, PMID 8944226, PMID 24549054, PMID 7772607, PMID 14702039, PMID 17974005